SRR9275472.asm1 (Gibbons-Lab/2021_microbiome_course_data): Glyoxylate and dicarboxylate metabolism
Organism: an organism or community that the file does not name
4 reactions and 4 genes.
The model file names no subsystems; reactions are grouped by the subsystem or pathway that their identifiers have in BiGG, VMH, KEGG or MetaCyc, so a group may be only a fragment of its pathway.

1. 2-dehydro-3-deoxy-phosphogluconate aldolase (DDPGA), EC 4.1.3.16, 4.1.3.42
   4 Hydroxy 2 oxoglutarate <=> Glyoxylate + Pyruvate  (cytosol)
   Rhea 18169, 18170; KEGG R00470; MetaNetX MNXR97219

2. Glyoxylate oxidase (GLXO1)
   Glyoxylate + H2O + NAD+ => 2 H+ + NADH + Oxalate  (cytosol)
   Genes: k141_20_23 or k141_69_52
   MetaNetX MNXR100304

3. Serine-glyoxilate aminotransferase (SPT_syn), EC 2.6.1.45
   Glyoxylate + L-Serine <=> Glycine + Hydroxypyruvate  (cytosol)
   Rhea 19125, 19126; KEGG R00588; MetaNetX MNXR104361

4. (3R)-3-Hydroxybutanoyl-CoA hydro-lyase (HBCHLR), EC 4.2.1.55
   (R)-3-Hydroxybutyryl-CoA <=> Crotonoyl-CoA + H2O  (cytosol)
   Genes: k141_58_11 or k141_58_12
   MetaNetX MNXR94890

Genes: k141_20_23, k141_69_52, k141_58_11, k141_58_12